Histidine metabolism in Aeromonas veronii AER397
Subsystem of AGORA2 Aeromonas veronii AER397, a genome-scale metabolic model of Aeromonas veronii AER397, version 2.01. It holds 18 reactions and 25 genes.

1. ATP phosphoribosyltransferase (ATPPRT), EC 2.4.2.17
   ATP + 5-Phospho-alpha-D-ribose 1-diphosphate -> Diphosphate + 1-(5-Phosphoribosyl)-ATP  (cytosol)
   Genes: 1073384.3.1845_1.peg

2. phosphoribosyl-ATP pyrophosphatase (PRATPP), EC 3.6.1.31
   Water + 1-(5-Phosphoribosyl)-ATP -> proton + Diphosphate + 1-(5-Phosphoribosyl)-AMP  (cytosol)
   Genes: 1073384.3.1852_5_4.peg

3. phosphoribosyl-AMP cyclohydrolase (PRAMPC), EC 3.5.4.19
   Water + 1-(5-Phosphoribosyl)-AMP -> 1-(5-Phosphoribosyl)-5-[(5-phosphoribosylamino)methylideneamino]imidazole-4-carboxamide  (cytosol)
   Genes: 1073384.3.1852_5_4.peg

4. 1-(5-phosphoribosyl)-5-[(5-phosphoribosylamino)methylideneamino)imidazole-4-carboxamide isomerase (PRMICI), EC 5.3.1.16
   1-(5-Phosphoribosyl)-5-[(5-phosphoribosylamino)methylideneamino]imidazole-4-carboxamide <-> 5-[(5-phospho-1-deoxyribulos-1-ylamino)methylideneamino]-1-(5-phosphoribosyl)imidazole-4-carboxamide  (cytosol)
   Genes: 1073384.3.1850_6.peg

5. Imidazole-glycerol-3-phosphate synthase (IG3PS), EC 2.4.2.-
   L-glutamine + 5-[(5-phospho-1-deoxyribulos-1-ylamino)methylideneamino]-1-(5-phosphoribosyl)imidazole-4-carboxamide -> 5-Amino-1-(5-Phospho-D-ribosyl)imidazole-4-carboxamide + D-erythro-1-(Imidazol-4-yl)glycerol 3-phosphate + L-glutamate + proton  (cytosol)
   Genes: 1073384.3.1849_7.peg or 1073384.3.928_7.peg

6. imidazoleglycerol-phosphate dehydratase (IGPDH), EC 4.2.1.19
   D-erythro-1-(Imidazol-4-yl)glycerol 3-phosphate -> Water + 3-(Imidazol-4-yl)-2-oxopropyl phosphate  (cytosol)
   Genes: 1073384.3.1848_11_8.peg

7. Histidinol-phosphate aminotransferase (EC 2.6.1.9) (HSTPTr)
   2-Oxoglutarate + L-Histidinol phosphate <-> L-glutamate + 3-(Imidazol-4-yl)-2-oxopropyl phosphate  (cytosol)
   Genes: 1073384.3.1847_9.peg

8. histidinol-phosphatase (HISTP), EC 3.1.3.15
   Water + L-Histidinol phosphate -> L-Histidinol + hydrogenphosphate  (cytosol)
   Genes: 1073384.3.1848_11_8.peg

9. histidinol dehydrogenase (HISTD), EC 1.1.1.23
   Water + L-Histidinol + 2 Nicotinamide adenine dinucleotide -> 3 proton + L-histidine + 2 Nicotinamide adenine dinucleotide - reduced  (cytosol)
   Genes: 1073384.3.1846_15.peg

10. Histidase (HISD), EC 4.3.1.3
   L-histidine -> Ammonium + Urocanate  (cytosol)
   Genes: HMPREF1169_RS00210 or WP_005348593.1

11. Urocanase (URCN), EC 4.2.1.49
   Water + Urocanate -> 4-Imidazolone-5-propanoate  (cytosol)
   Genes: HMPREF1169_RS00205 or WP_005348590.1

12. Imidazolonepropionase (IZPN), EC 3.5.2.7
   4-Imidazolone-5-propanoate + Water -> N-Formimidoyl-L-glutamate + proton  (cytosol)
   Genes: HMPREF1169_RS00195 or WP_005348574.1

13. formimidoylglutamase (FGLU), EC 3.5.3.8
   N-Formimidoyl-L-glutamate + Water + proton -> Formamide + L-glutamate  (cytosol)
   Genes: HMPREF1169_RS00200 or HMPREF1169_RS01630

14. Histidine Decarboxylase (HISDC), EC 4.1.1.22, 4.1.1.28
   proton + L-histidine -> Carbon dioxide + Histamine  (cytosol)
   Genes: WP_005355044.1 or HMPREF1169_RS16590

15. L-histidinol:NAD+ oxidoreductase (HISTDOX)
   L-Histidinol + Nicotinamide adenine dinucleotide <-> proton + L-Histidinal + Nicotinamide adenine dinucleotide - reduced  (cytosol)
   Genes: (HMPREF1169_RS09290 or WP_005352176.1) or (HMPREF1169_RS09290 or WP_005352176.1)

16. L-histidinal:NAD+ oxidoreductase (HISTLOX)
   Water + L-Histidinal + Nicotinamide adenine dinucleotide -> 2 proton + L-histidine + Nicotinamide adenine dinucleotide - reduced  (cytosol)
   Genes: (WP_005352176.1 or HMPREF1169_RS09290) or (HMPREF1169_RS09290 or WP_005352176.1)

17. Imidazole Acetaldeyde Dehydrogenase (IMACTD), EC 1.2.1.3
   Water + imidazole-4-acetaldehyde + Nicotinamide adenine dinucleotide -> 2 proton + imidazol-4-ylacetate + Nicotinamide adenine dinucleotide - reduced  (cytosol)
   Genes: HMPREF1169_RS03785 or HMPREF1169_RS11675 or HMPREF1169_RS19525 or WP_005349903.1

18. N-Formyl-L-aspartate amidohydrolase (NFASPAH)
   Water + N-Formyl-L-aspartate <-> L-aspartate + Formate  (cytosol)
   Genes: HMPREF1169_RS19450